Path2Models BMID000000141769: Carbon fixation pathways in prokaryotes
Organism: Acetobacter pasteurianus IFO 3283-32
24 reactions and 44 genes.
The model assigns no subsystems; reactions are grouped by the KEGG pathway of their KEGG reaction, so a group may be only a fragment of its pathway. Arrows are two-way because the pipeline did not curate directions.

reaction | equation | compartment | EC | gene rule | PMID
MNXR30609_i: isocitrate hydro-lyase (cis-aconitate-forming) | H2O + cis-aconitate(3-) <-> isocitrate(3-) | intracellular | 4.2.1.3 | APA32_25120 | -
MNXR31729_i: Isocitrate:NADP+ oxidoreductase (decarboxylating) | CO(2) + 2-oxoglutarate + NADPH <-> NADP(+) + isocitrate(3-) | intracellular | 1.1.1.42 | APA32_06250 or APA32_10420 | -
MNXR8993_i: 3-hydroxypropionate:NADP+ oxidoreductase | H(+) + 3-oxopropanoate + NADPH <-> NADP(+) + 3-hydroxypropanoate | intracellular | 1.1.1.-, 1.1.1.298 | APA32_05540 or APA32_00160 | -
MNXR8994_i: 3-oxopropanoate:NADP+ oxidoreductase (CoA-malonylating) | H(+) + malonyl-CoA(5-) + NADPH <-> CoA + 3-oxopropanoate + NADP(+) | intracellular | 1.2.1.-, 1.2.1.18, 1.2.1.75 | APA32_13920 | -
MNXR3642_i: 5,10-methylenetetrahydrofolate:NADP+ oxidoreductase | (6R)-5,10-methylenetetrahydrofolate + NADP(+) <-> (6R)-5,10-methenyltetrahydrofolate + NADPH | intracellular | 1.5.1.5 | APA32_02250 | -
MNXR3641_i: 5,10-Methenyltetrahydrofolate 5-hydrolase (decyclizing) | H2O + (6R)-5,10-methenyltetrahydrofolate <-> H(+) + 10-formyltetrahydrofolate(2-) | intracellular | 3.5.4.9, 6.3.4.3 | APA32_02250 | -
MNXR2319_i: Formate:tetrahydrofolate ligase (ADP-forming) | ATP + formate + (6S)-5,6,7,8-tetrahydrofolate <-> 10-formyltetrahydrofolate(2-) + ADP + phosphate | intracellular | 3.5.4.9, 6.3.4.3 | APA32_02950 or APA32_08770 | -
MNXR6148_i: formate:NADP+ oxidoreductase | formate + NADP(+) <-> CO(2) + NADPH | intracellular | 1.2.1.2, 1.2.1.43 | APA32_14840 or APA32_14850 or APA32_14860 | -
MNXR4381_i: phosphate:oxaloacetate carboxy-lyase (adding phosphate;phosphoenolpyruvate-forming) | H(+) + oxaloacetate + phosphate <-> CO(2) + H2O + phosphoenolpyruvate | intracellular | 4.1.1.31 | APA32_16650 | -
MNXR56605_i: pyruvate:ferredoxin 2-oxidoreductase (CoA-acetylating) | H(+) + CO(2) + reduced ferredoxin + acetyl-CoA(4-) <-> CoA + oxidized ferredoxin + pyruvate | intracellular | 1.2.7.-, 1.2.7.1 | APA32_05940 or APA32_05950 or APA32_05960 or APA32_07680 or APA32_12150 or APA32_12160 or APA32_12170 or APA32_12180 or APA32_14730 | -
MNXR3972_i: 2-oxoglutarate:ferredoxin oxidoreductase (decarboxylating) | 2 H(+) + CO(2) + 2 reduced ferredoxin + succinyl-CoA(5-) <-> CoA + 2 oxidized ferredoxin + 2-oxoglutarate | intracellular | 1.2.7.3 | APA32_07660 or APA32_07670 or APA32_07680 or APA32_12150 | -
MNXR4389_i: ATP:pyruvate,phosphate phosphotransferase | pyruvate + ATP + phosphate <-> H(+) + diphosphate(3-) + AMP + phosphoenolpyruvate | intracellular | 2.7.9.1 | APA32_19100 | -
MNXR4414_i: ATP:pyruvate,water phosphotransferase | H2O + pyruvate + ATP <-> 2 H(+) + AMP + phosphoenolpyruvate + phosphate | intracellular | 2.7.9.2 | APA32_06160 | -
MNXR453_i: Acetate:CoA ligase (AMP-forming) | diphosphate(3-) + AMP + acetyl-CoA(4-) <-> CoA + acetate + ATP | intracellular | 6.2.1.1 | APA32_03620 or APA32_07080 | -
MNXR390_i: ATP:acetate phosphotransferase | acetyl phosphate(2-) + ADP <-> acetate + ATP | intracellular | 2.7.2.1, 2.7.2.15 | APA32_14700 | -
MNXR443_i: citrate hydro-lyase (cis-aconitate-forming) | H2O + cis-aconitate(3-) <-> citrate | intracellular | 4.2.1.3, 4.2.1.4 | APA32_25120 | -
MNXR389_i: acetyl-CoA:oxaloacetate C-acetyltransferase [(pro-S)-carboxymethyl-forming, ADP-phosphorylating] | CoA + citrate + ATP <-> acetyl-CoA(4-) + oxaloacetate + ADP + phosphate | intracellular | 2.3.3.8, 4.1.3.6 | APA32_10670 | -
MNXR4502_i: acetyl-CoA:phosphate acetyltransferase | CoA + acetyl phosphate(2-) <-> acetyl-CoA(4-) + phosphate | intracellular | 2.3.1.8 | APA32_14710 | -
MNXR358_i: Acetyl-CoA:carbon-dioxide ligase (ADP-forming) | H(+) + malonyl-CoA(5-) + ADP + phosphate <-> acetyl-CoA(4-) + ATP + bicarbonate | intracellular | 6.4.1.2 | APA32_07900 or APA32_20730 or APA32_25200 or APA32_25210 or APA32_26080 | -
MNXR1863_i: (S)-3-Hydroxybutanoyl-CoA hydro-lyase | H2O + crotonoyl-CoA(4-) <-> (S)-3-hydroxybutanoyl-CoA(4-) | intracellular | 4.2.1.-, 4.2.1.116, 4.2.1.17, 4.2.1.55 | APA32_22590 | -
MNXR4458_i: 3-Hydroxypropionyl-CoA hydro-lyase | H2O + acryloyl-CoA(4-) <-> 3-hydroxypropanoyl-CoA(4-) | intracellular | 4.2.1.116, 4.2.1.17 | APA32_22590 | -
MNXR55430_i: Succinate:(acceptor) oxidoreductase | H(+) + succinate(2-) + FAD <-> H(+) + FADH2 + fumarate(2-) | intracellular | 1.3.5.1, 1.3.99.1 | APA32_00310 or APA32_00320 or APA32_00330 or APA32_00340 | -
MNXR2338_i: (S)-malate hydro-lyase (fumarate-forming) | H2O + fumarate(2-) <-> (S)-malate | intracellular | 4.2.1.2 | APA32_14580 or APA32_24940 | -
MNXR3644_i: 5-methyltetrahydrofolate:NAD+ oxidoreductase | H(+) + NADH(2-) + (6R)-5,10-methylenetetrahydrofolate <-> 5-methyltetrahydrofolate(2-) + NAD(+) | intracellular | 1.5.1.20 | APA32_02240 | -

Genes: APA32_03620, APA32_07080, APA32_14580, APA32_24940, APA32_25120, APA32_22590, APA32_05540, APA32_00160, APA32_14710, APA32_14700, APA32_06250, APA32_10420, APA32_16650, APA32_19100, APA32_07900, APA32_20730, APA32_25200, APA32_25210, APA32_26080, APA32_13920, APA32_00310, APA32_00320, APA32_00330, APA32_00340, APA32_02240, APA32_02250, APA32_02950, APA32_08770, APA32_05940, APA32_05950, APA32_05960, APA32_07680, APA32_12150, APA32_12160, APA32_12170, APA32_12180, APA32_14730, APA32_10670, APA32_06160, APA32_07660, APA32_07670, APA32_14840, APA32_14850, APA32_14860